Path2Models BMID000000140983: Geraniol degradation
Organism: Escherichia coli (strain K12 / MC4100 / BW2952)
4 reactions and 5 genes.
The model assigns no subsystems; reactions are grouped by the KEGG pathway of their KEGG reaction, so a group may be only a fragment of its pathway. Arrows are two-way because the pipeline did not curate directions.

1. 3-methylcrotonyl-CoA:acetyl-CoA C-acyltransferase (MNXR17834_i), EC 2.3.1.16
   CoA + 5-methyl-3-oxo-4-hexenoyl-CoA <=> acetyl-CoA(4-) + 3-methylbut-2-enoyl-CoA  (intracellular)
   Genes: BWG_2114 or BWG_3521
   KEGG R08095

2. 7-methyl-3-oxo-6-octenoyl-CoA:acetyl-CoA C-acyltransferase (MNXR60653_i), EC 2.3.1.-, 2.3.1.16
   CoA + 7-methyl-3-oxooct-6-enoyl-CoA OK <=> acetyl-CoA(4-) + 5-methylhex-4-enoyl-CoA  (intracellular)
   Genes: BWG_2114 or BWG_3521
   KEGG R08091

3. 3-hydroxy-5-methylhex-4-enoyl-CoA:NAD+ oxidoreductase (MNXR17833_i), EC 1.1.1.35
   H(+) + NADH(2-) + 5-methyl-3-oxo-4-hexenoyl-CoA <=> 3-hydroxy-5-methylhex-4-enoyl-CoA + NAD(+)  (intracellular)
   Genes: BWG_2113 or BWG_3522
   KEGG R08094

4. 3-hydroxy-5-methylhex-4-enoyl-CoA hydro-lyase (MNXR17832_i), EC 4.2.1.-, 4.2.1.17
   H2O + (2E)-5-methylhexa-2,4-dienoyl-CoA <=> 3-hydroxy-5-methylhex-4-enoyl-CoA  (intracellular)
   Genes: BWG_1222 or BWG_2113 or BWG_3522
   KEGG R08093